Cardiolipin Biosynthesis CL(18:1(9Z)/20:4(5Z,8Z,11Z,14Z)/18:1(9Z)/16:1(9Z)) (SMP0293034)

Organism: Mus musculus
Category: Metabolite Pathway / Metabolic

Description:
Cardiolipin (CL) is an important component of the inner mitochondrial membrane where it constitutes about 20% of the total lipid composition. It is essential for the optimal function of numerous enzymes that are involved in mitochondrial energy metabolism (Wikipedia). Cardiolipin biosynthesis occurs mainly in the mitochondria, but there also exists an alternative synthesis route for CDP-diacylglycerol that takes place in the endoplasmic reticulum. This second route may supplement this pathway. All membrane-localized enzymes are coloured dark green in the image. First, dihydroxyacetone phosphate (or glycerone phosphate) from glycolysis is used by the cytosolic enzyme glycerol-3-phosphate dehydrogenase [NAD(+)] to synthesize sn-glycerol 3-phosphate. Second, the mitochondrial outer membrane enzyme glycerol-3-phosphate acyltransferase esterifies an acyl-group to the sn-1 position of sn-glycerol 3-phosphate to form 1-acyl-sn-glycerol 3-phosphate (lysophosphatidic acid or LPA). Third, the enzyme 1-acyl-sn-glycerol-3-phosphate acyltransferase converts LPA into phosphatidic acid (PA or 1,2-diacyl-sn-glycerol 3-phosphate) by esterifying an acyl-group to the sn-2 position of the glycerol backbone. PA is then transferred to the inner mitochondrial membrane to continue cardiolipin synthesis. Fourth, magnesium-dependent phosphatidate cytidylyltransferase catalyzes the conversion of PA into CDP-diacylglycerol. Fifth, CDP-diacylglycerol--glycerol-3-phosphate 3-phosphatidyltransferase synthesizes phosphatidylglycerophosphate (PGP). Sixth, phosphatidylglycerophosphatase and protein-tyrosine phosphatase dephosphorylates PGP to form phosphatidylglycerol (PG). Last, cardiolipin synthase catalyzes the synthesis of cardiolipin by transferring a phosphatidyl group from a second CDP-diacylglycerol to PG. It requires a divalent metal cation cofactor.

Reactions among these elements:
1. Dihydroxyacetone phosphate + NADH => Glycerol 3-phosphate + NAD; catalysed by Glycerol-3-phosphate dehydrogenase [NAD(+)], cytoplasmic (Gpd1)
2. Oleoyl-CoA + Glycerol 3-phosphate => Coenzyme A + LysoPA(18:1(9Z)/0:0); catalysed by Glycerol-3-phosphate acyltransferase (Gpam), glycerol-3-phosphate acyltransferase
3. LysoPA(18:1(9Z)/0:0) + Arachidonyl-CoA => PA(18:1(9Z)/20:4(5Z,8Z,11Z,14Z)) + Coenzyme A; catalysed by 1-Acyl-sn-glycerol-3-phosphate acyltransferase epsilon (Agpat5)
4. Cytidine triphosphate + PA(18:1(9Z)/20:4(5Z,8Z,11Z,14Z)) => Pyrophosphate + CDP-DG(18:1(9Z)/20:4(5Z,8Z,11Z,14Z)); catalysed by Phosphatidate cytidylyltransferase 2 (Cds2)
5. CDP-DG(18:1(9Z)/20:4(5Z,8Z,11Z,14Z)) + Glycerol 3-phosphate => PGP(18:1(9Z)/20:4(5Z,8Z,11Z,14Z)) + Cytidine monophosphate; catalysed by CDP-diacylglycerol--glycerol-3-phosphate 3-phosphatidyltransferase, mitochondrial (Pgs1)

Proteins:
Glycerol-3-phosphate dehydrogenase [NAD(+)], cytoplasmic (Gpd1, P13707); Glycerol-3-phosphate dehydrogenase [NAD(+)], cytoplasmic (Gpd1, Q5DTS5); 1-Acyl-sn-glycerol-3-phosphate acyltransferase epsilon (Agpat5, Q9D1E8); 1-acyl-sn-glycerol-3-phosphate acyltransferase epsilon (Agpat5, Q8CGN6); Phosphatidate cytidylyltransferase 2 (Cds2, Q99L43); Phosphatidate cytidylyltransferase 2 (Cds2, Q6NSU1); CDP-diacylglycerol--glycerol-3-phosphate 3-phosphatidyltransferase, mitochondrial (Pgs1, Q8BHF7); CDP-diacylglycerol--glycerol-3-phosphate 3-phosphatidyltransferase, mitochondrial (Pgs1, Q8R4R7); Phosphatidylglycerophosphatase and protein-tyrosine phosphatase 1 (Ptpmt1, Q66GT5); Phosphatidylglycerophosphatase and protein-tyrosine phosphatase 1 (Ptpmt1, Q9D622); Glycerol-3-phosphate acyltransferase; Cardiolipin synthase

Genes in the diagram:
Gpam, Crls1

Metabolites:
Arachidonyl-CoA; CDP-DG(18:1(9Z)/16:1(9Z)); CDP-DG(18:1(9Z)/20:4(5Z,8Z,11Z,14Z)); Coenzyme A; Cytidine monophosphate; Cytidine triphosphate; Dihydroxyacetone phosphate; Glycerol 3-phosphate; Hydrogen Ion; LysoPA(18:1(9Z)/0:0); NAD; NADH; Oleoyl-CoA; PA(18:1(9Z)/20:4(5Z,8Z,11Z,14Z)); PG(16:0/16:0); PGP(18:1(9Z)/20:4(5Z,8Z,11Z,14Z)); Phosphate; Pyrophosphate; Water

References:
PMID 3027100, PMID 3755721, PMID 3015943, PMID 1721057, PMID 16682971, PMID 16141072